One subsystem of Corynebacterium glutamicum ATCC 13032_GCF_000011325.1.seed (wupeng1998/PEAR), a genome-scale metabolic model of Corynebacterium glutamicum ATCC 13032: 5 reactions and 3 genes.
The model file names no subsystems; reactions are grouped by the subsystem or pathway that their identifiers have in BiGG, VMH, KEGG or MetaCyc, so a group may be only a fragment of its pathway.

1. sn-Glycero-3-phosphocholine glycerophosphohydrolase, EC 3.1.4.2, 3.1.4.46
   H2O + Glycerophosphocholine => H+ + Glycerol-3-phosphate + Choline  (cytosol)
   Genes: CGL_RS14475 [WP_011266031.1] or CGL_RS06930 [WP_011014328.1]

2. sn-Glycerol-3-phosphate:NADP+ 2-oxidoreductase, EC 1.1.1.94
   NADP + Glycerol-3-phosphate <=> NADPH + H+ + Glycerone-phosphate  (cytosol)
   Genes: CGL_RS06570 [WP_003858849.1]

3. sn-Glycerol-3-phosphate:NAD+ 2-oxidoreductase, EC 1.1.1.8, 1.1.1.94
   NAD + Glycerol-3-phosphate <=> NADH + H+ + Glycerone-phosphate  (cytosol)
   Genes: CGL_RS06570 [WP_003858849.1]

4. CTP:sn-glycerol-3-phosphate cytidylyltransferase, EC 2.7.7.39
   CTP + Glycerol-3-phosphate => PPi + CDPglycerol  (cytosol)

5. sn-Glycero-3-phosphoethanolamine glycerophosphohydrolase, EC 3.1.4.2, 3.1.4.46
   H2O + Glycerophosphoethanolamine => H+ + Glycerol-3-phosphate + Aminoethanol  (cytosol)
   Genes: CGL_RS14475 [WP_011266031.1] or CGL_RS06930 [WP_011014328.1]

Genes: CGL_RS06570, CGL_RS14475, CGL_RS06930

Subsystem: Glycerophospholipid metabolism